D-Amino acid metabolism - Pseudomonas sp. HN11
KEGG pathway pshn00470
Organism: Pseudomonas sp. HN11 (Prokaryotes > Bacteria > other Gammaproteobacteria > Pseudomonas)
The steps and any description are KEGG's general ones. This genome's genes are matched to them by orthology.
Only part of this genome's gene assignments is listed here.
Class: Metabolism > Metabolism of other amino acids

Reactions
* D-Glutamine => D-Glutamate. D-Glutamine + H2O <=> D-Glutamate + Ammonia (R01579, EC 3.5.1.2). Catalysed by glutaminase: glsB (LVW35_16195).
* D-Phenylalanine => Phenylpyruvate. D-Phenylalanine + H2O + Quinone <=> Phenylpyruvate + Ammonia + Hydroquinone (R01374, EC 1.4.5.1). Catalysed by D-amino-acid dehydrogenase: dadA (LVW35_28040).
* LL-2,6-Diaminoheptanedioate <=> meso-2,6-Diaminoheptanedioate (R02735, EC 5.1.1.7). Catalysed by diaminopimelate epimerase: dapF (LVW35_27795).
